Cofactor and Prosthetic Group Biosynthesis in Bifidobacterium bifidum PRL2010
Subsystem of KBase model GCF_000165905.1, a genome-scale metabolic model of Bifidobacterium bifidum PRL2010. It holds 4 reactions and 5 genes.
The model file names no subsystems; reactions are grouped by the subsystem or pathway that their identifiers have in BiGG, VMH, KEGG or MetaCyc, so a group may be only a fragment of its pathway.

1. 2C-methyl-D-erythritol 2,4 cyclodiphosphate dehydratase (rxn05293_c0)
   NADH + H+ + 2-C-methyl-D-erythritol2-4-cyclodiphosphate => H2O + NAD + 1-Hydroxy-2-methyl-2-butenyl 4-diphosphate  (cytosol)
   Genes: BBPR_0507

2. thiazole phosphate synthesis (rxn09310_c0)
   ATP + L-Tyrosine + L-Cysteine + 1-deoxy-D-xylulose5-phosphate => H2O + CO2 + PPi + AMP + L-Alanine + 2 H+ + 4-Methyl-5--2-phosphoethyl-thiazole + 4-Hydroxy-benzylalcohol  (cytosol)
   Genes: BBPR_1770 and BBPR_0602 and BBPR_1771 and BBPR_0448

3. S-adenosylmethione:2-demethylmenaquinone methyltransferase (rxn10094_c0)
   S-Adenosyl-L-methionine + 2-Demethylmenaquinone 8 => S-Adenosyl-homocysteine + H+ + Menaquinone 8  (cytosol)

4. 4-amino-2-methyl-5-phosphomethylpyrimidine synthetase (rxn08131_c0)
   H2O + NAD + AIR => NADH + 2 Formate + 4 H+ + 4-Amino-5-phosphomethyl-2-methylpyrimidine  (cytosol)

Genes: BBPR_0507, BBPR_1770, BBPR_0602, BBPR_1771, BBPR_0448